One subsystem of SRR9219993.asm1 (Gibbons-Lab/2021_microbiome_course_data), a genome-scale metabolic model of an organism or community that the file does not name: 236 reactions and 277 genes (part 1 of 2).
The model file names no subsystems; reactions are grouped by the subsystem or pathway that their identifiers have in BiGG, VMH, KEGG or MetaCyc, so a group may be only a fragment of its pathway.

reaction | equation | compartment | EC | gene rule | PMID
2  hydroxymethyl phenol transport inout via proton symport | 2 Hydroxymethyl phenol [extracellular space] + H+ [extracellular space] ⇌ 2 Hydroxymethyl phenol [cytosol] + H+ [cytosol] | several | - | - | -
2 Phosphoglycolate transport inout via proton symport | 2-Phosphoglycolate [extracellular space] + H+ [extracellular space] ⇌ 2-Phosphoglycolate [cytosol] + H+ [cytosol] | several | - | - | -
MNXR68734 | 4-Hydroxy-benzyl alcohol [extracellular space] ⇌ 4-Hydroxy-benzyl alcohol [cytosol] | several | - | - | -
Trans-4-Hydroxy-L-proline transport (transport mechanism unknown - evidence from biolog data) | Trans 4 Hydroxy L proline [extracellular space] ⇌ Trans 4 Hydroxy L proline [cytosol] | several | - | - | -
4-hydroxy-L-threonine transport | 4-Hydroxy-L-threonine [extracellular space] ⇌ 4-Hydroxy-L-threonine [periplasm] | several | - | k141_1850_69 or k141_271_101 or k141_3640_40 or k141_922_28 | -
N-Acetyl-D-glucosamine transport via PEP:Pyr PTS | N-Acetyl-D-glucosamine [extracellular space] + Phosphoenolpyruvate [cytosol] → N-Acetyl-D-glucosamine 6-phosphate [cytosol] + Pyruvate [cytosol] | several | - | k141_2204_2 or k141_896_88 or (k141_1315_102 and k141_896_88) or (k141_1315_102 and k141_3169_60 and k141_896_88) | -
Galactose transport via PTS | D-Galactose [extracellular space] + Phosphoenolpyruvate [cytosol] ⇌ D-Galactose 6-phosphate [cytosol] + Pyruvate [cytosol] | several | - | k141_2916_122 and k141_798_1 and k141_896_88 | -
Lactose transport via PEP:Pyr PTS | Lactose [extracellular space] + Phosphoenolpyruvate [cytosol] ⇌ Lactose-6-phosphate [cytosol] + Pyruvate [cytosol] | several | - | k141_2916_122 and k141_798_1 | -
Adenosine transport in via proton symport | Adenosine [extracellular space] + H+ [extracellular space] → Adenosine [cytosol] + H+ [cytosol] | several | - | k141_1315_154 or k141_3640_90 | -
Dipeptide transport via ABC system ala-gln | Ala-Gln [extracellular space] + ATP [cytosol] + H2O [cytosol] → ADP [cytosol] + Ala-Gln [cytosol] + H+ [cytosol] + Phosphate [cytosol] | several | - | k141_2916_16 | -
Dipeptide transport via ABC system ala-gly | L-alanylglycine [extracellular space] + ATP [cytosol] + H2O [cytosol] → ADP [cytosol] + L-alanylglycine [cytosol] + H+ [cytosol] + Phosphate [cytosol] | several | - | k141_2916_16 | -
Dipeptide transport via ABC system ala-his | Ala-His [extracellular space] + ATP [cytosol] + H2O [cytosol] → ADP [cytosol] + Ala-His [cytosol] + H+ [cytosol] + Phosphate [cytosol] | several | - | k141_2916_16 | -
Dipeptide transport via ABC system ala-leu | Ala-Leu [extracellular space] + ATP [cytosol] + H2O [cytosol] → ADP [cytosol] + Ala-Leu [cytosol] + H+ [cytosol] + Phosphate [cytosol] | several | - | k141_2916_16 | -
Dipeptide transport via ABC system ala-thr | Ala-L-Thr-L [extracellular space] + ATP [cytosol] + H2O [cytosol] → ADP [cytosol] + Ala-L-Thr-L [cytosol] + H+ [cytosol] + Phosphate [cytosol] | several | - | k141_2916_16 | -
L-alanine transport via ABC system | L-Alanine [extracellular space] + ATP [cytosol] + H2O [cytosol] → ADP [cytosol] + L-Alanine [cytosol] + H+ [cytosol] + Phosphate [cytosol] | several | - | k141_1850_49 or k141_2916_295 or k141_2916_296 or k141_3367_38 or (k141_1835_116 and k141_1835_117 and k141_1835_118 and k141_1835_119) | -
Arbutin transport via PEPPyr PTS | Arbutin [extracellular space] + Phosphoenolpyruvate [cytosol] → Arbutin 6-phosphate [cytosol] + Pyruvate [cytosol] | several | - | k141_896_88 or (k141_155_6 and k141_896_88) or (k141_663_1 and k141_896_88) | -
L-arabinose transport via proton symport | L-Arabinose [extracellular space] + H+ [extracellular space] → L-Arabinose [cytosol] + H+ [cytosol] | several | - | k141_3145_26 or k141_3201_132 | -
L-ascorbate transport via PEP:Pyr PTS | L-Ascorbate [extracellular space] + Phosphoenolpyruvate [cytosol] → L-ascorbate-6-phosphate [cytosol] + Pyruvate [cytosol] | several | - | k141_3438_2 and k141_359_2 and k141_896_88 | -
L asparagine reversible transport via proton symport | L-Asparagine [extracellular space] + H+ [extracellular space] → L-Asparagine [cytosol] + H+ [cytosol] | several | - | k141_3640_98 or k141_415_45 or k141_532_5 | -
Arsenite transport via diffusion (extracellular to cytoplasm) | Arsenite [cytosol] ⇌ Arsenite [extracellular space] | several | - | k141_432_14 | -
Arsenate transporter | Arsenate [cytosol] → Arsenate [extracellular space] | several | - | k141_432_14 | -
L-aspartate transport via ABC system | L-Aspartate [extracellular space] + ATP [cytosol] + H2O [cytosol] → ADP [cytosol] + L-Aspartate [cytosol] + H+ [cytosol] + Phosphate [cytosol] | several | 3.6.3.21 | k141_1850_49 or k141_2916_295 or k141_2916_296 or k141_3367_38 or (k141_2916_295 and k141_2916_296) or (k141_1315_86 and k141_1315_87 and k141_1315_88 and k141_1315_89) | -
L aspartate reversible transport via proton symport | L-Aspartate [extracellular space] + H+ [extracellular space] → L-Aspartate [cytosol] + H+ [cytosol] | several | - | k141_2198_47 or k141_3201_120 or k141_3640_98 or k141_415_45 or k141_532_5 | -
Beta Alanine transport in via proton symport | Beta-Alanine [extracellular space] + H+ [extracellular space] → Beta-Alanine [cytosol] + H+ [cytosol] | several | - | k141_696_23 | -
Biotin ABC transporter | ATP [cytosol] + Biotin [extracellular space] + H2O [cytosol] → ADP [cytosol] + Biotin [cytosol] + H+ [cytosol] + Phosphate [cytosol] | several | - | k141_621_33 | -
Butanesulfonate transport via ABC system | ATP [cytosol] + Butanesulfonate [extracellular space] + H2O [cytosol] → ADP [cytosol] + Butanesulfonate [cytosol] + H+ [cytosol] + Phosphate [cytosol] | several | - | k141_1850_64 and k141_68_4 | -
Calcium efflux  via ABC system | ATP [cytosol] + Calcium [cytosol] + H2O [cytosol] → ADP [cytosol] + Calcium [extracellular space] + H+ [cytosol] + Phosphate [cytosol] | several | 3.6.3.8 | k141_532_112 | -
Calcium transport inout via proton antiporter | Calcium [cytosol] + H+ [extracellular space] → Calcium [extracellular space] + H+ [cytosol] | several | - | k141_2082_34 | -
Cytochrome c peroxidase | 2 Ferrocytochrome c C42H53FeN8O6S2 [cytosol] + Hydrogen peroxide [periplasm] → 2 Ferricytochrome c C42H52FeN8O6S2 [cytosol] + 2 H2O [periplasm] | several | - | k141_2963_22 | -
Cadmium transport out via ABC system | ATP [cytosol] + Cadmium [cytosol] + H2O [cytosol] → ADP [cytosol] + Cadmium [extracellular space] + H+ [cytosol] + Phosphate [cytosol] | several | 3.6.3.3, 3.6.3.46 | k141_1835_131 or k141_557_9 | -
Cellobiose transport via ATP transporter | ATP [cytosol] + Cellobiose [extracellular space] + H2O [cytosol] → ADP [cytosol] + Cellobiose [cytosol] + H+ [cytosol] + Phosphate [cytosol] | several | - | k141_1469_2 or (k141_2030_5 and k141_271_49) | -
Choline sulfate transport in via ABC system | ATP [cytosol] + Choline sulfate [extracellular space] + H2O [cytosol] → ADP [cytosol] + Choline sulfate [cytosol] + H+ [cytosol] + Phosphate [cytosol] | several | - | k141_1323_10 and k141_1323_11 | -
L-carnitine transport via ABC system | ATP [cytosol] + L-Carnitine [extracellular space] + H2O [cytosol] → ADP [cytosol] + L-Carnitine [cytosol] + H+ [cytosol] + Phosphate [cytosol] | several | - | k141_1323_10 or (k141_1323_10 and k141_1323_11) | -
Cytosine transport in via proton symport | Cytosine [extracellular space] + H+ [extracellular space] → Cytosine [cytosol] + H+ [cytosol] | several | - | k141_1315_154 or k141_2949_34 | -
Crotonobetaine transport in via ABC system | ATP [cytosol] + Crotonobetaine [extracellular space] + H2O [cytosol] → ADP [cytosol] + Crotonobetaine [cytosol] + H+ [cytosol] + Phosphate [cytosol] | several | - | k141_1323_10 or (k141_1323_10 and k141_1323_11) | -
L-cysteine transport via ABC system | ATP [cytosol] + L-Cysteine [extracellular space] + H2O [cytosol] → ADP [cytosol] + L-Cysteine [cytosol] + H+ [cytosol] + Phosphate [cytosol] | several | 3.6.3.21 | k141_1850_49 or k141_2916_295 or k141_2916_296 or k141_3367_38 or (k141_152_61 and k141_1853_2 and k141_2916_296) | -
Cytidine transport in via proton symport | Cytidine [extracellular space] + H+ [extracellular space] → Cytidine [cytosol] + H+ [cytosol] | several | - | k141_3640_90 or k141_3640_93 or k141_487_29 | -
Major Facilitator(MFS) TCDB:2.A.1.14.6 | Chloride [extracellular space] ⇌ Chloride [cytosol] | several | - | k141_2015_28 | -
D-alanine transport via proton symport | D-Alanine [extracellular space] + H+ [extracellular space] → D-Alanine [cytosol] + H+ [cytosol] | several | - | k141_1330_39 or k141_1346_122 or k141_532_78 | -
Dodecanoate transport via proton symport | Dodecanoate (n-C12:0) [periplasm] + H+ [periplasm] → Dodecanoate (n-C12:0) [cytosol] + H+ [cytosol] | several | - | k141_152_103 | -
Dihydroxyacetone transport via facilitated diffusion | Dihydroxyacetone [extracellular space] ⇌ Dihydroxyacetone [cytosol] | several | - | k141_1997_59 | -
Dipeptide transport via ABC system  ala asp | Ala L asp L [extracellular space] + ATP [cytosol] + H2O [cytosol] → ADP [cytosol] + Ala L asp L [cytosol] + H+ [cytosol] + Phosphate [cytosol] | several | - | k141_2916_16 or (k141_2030_6 and k141_2030_7 and k141_2030_8 and k141_271_83) | -
Dipeptide transport via ABC system  gly glu | ATP [cytosol] + Gly glu L [extracellular space] + H2O [cytosol] → ADP [cytosol] + Gly glu L [cytosol] + H+ [cytosol] + Phosphate [cytosol] | several | - | k141_2916_16 or (k141_2030_6 and k141_2030_7 and k141_2030_8 and k141_271_83) | -
Dipeptide transport via ABC system  met ala | ATP [cytosol] + H2O [cytosol] + Met L ala L C8H16N2O3S [extracellular space] → ADP [cytosol] + H+ [cytosol] + Met L ala L C8H16N2O3S [cytosol] + Phosphate [cytosol] | several | - | k141_2916_16 or (k141_2030_6 and k141_2030_7 and k141_2030_8 and k141_271_83) | -
Dipeptide transport via ABC system  gly asp | ATP [cytosol] + Gly asp L [extracellular space] + H2O [cytosol] → ADP [cytosol] + Gly asp L [cytosol] + H+ [cytosol] + Phosphate [cytosol] | several | - | k141_2916_16 or (k141_2030_6 and k141_2030_7 and k141_2030_8 and k141_271_83) | -
Dipeptide transport via ABC system  gly pro L | ATP [cytosol] + Gly pro L C7H12N2O3 [extracellular space] + H2O [cytosol] → ADP [cytosol] + Gly pro L C7H12N2O3 [cytosol] + H+ [cytosol] + Phosphate [cytosol] | several | - | k141_2916_16 or (k141_2030_6 and k141_2030_7 and k141_2030_8 and k141_271_83) | -
Dipeptide transport via ABC system  cgly | ATP [cytosol] + Cys Gly [extracellular space] + H2O [cytosol] → ADP [cytosol] + Cys Gly [cytosol] + H+ [cytosol] + Phosphate [cytosol] | several | - | k141_2916_16 or (k141_2030_6 and k141_2030_7 and k141_2030_8 and k141_271_83) | -
Dipeptide transport via ABC system  ala glu | Ala L glu L [extracellular space] + ATP [cytosol] + H2O [cytosol] → ADP [cytosol] + Ala L glu L [cytosol] + H+ [cytosol] + Phosphate [cytosol] | several | - | k141_2916_16 or (k141_2030_6 and k141_2030_7 and k141_2030_8 and k141_271_83) | -
Dipeptide transport via ABC system  gly asn | ATP [cytosol] + Gly asn L [extracellular space] + H2O [cytosol] → ADP [cytosol] + Gly asn L [cytosol] + H+ [cytosol] + Phosphate [cytosol] | several | - | k141_2916_16 or (k141_2030_6 and k141_2030_7 and k141_2030_8 and k141_271_83) | -
5-Deoxy-D-ribose transport by diffusion | 5'-deoxyribose [cytosol] → 5'-deoxyribose [extracellular space] | several | - | - | -
S-methyl-5-thio-D-ribose 1-phosphate transport via diffusion | 5-Methylthio-5-deoxy-D-ribulose 1-phosphate [cytosol] → 5-Methylthio-5-deoxy-D-ribulose 1-phosphate [extracellular space] | several | - | - | -
D-serine transport via proton symport | H+ [extracellular space] + D-Serine [extracellular space] → H+ [cytosol] + D-Serine [cytosol] | several | - | k141_1330_39 or k141_1346_122 or k141_532_78 | -
1-deoxy-d-xyluose transport | 1-deoxy-D-xylulose [extracellular space] ⇌ 1-deoxy-D-xylulose [periplasm] | several | - | k141_1850_69 or k141_271_101 or k141_3640_40 or k141_922_28 | -
Ethanolamine transport inout via proton symport | Ethanolamine [extracellular space] + H+ [extracellular space] → Ethanolamine [cytosol] + H+ [cytosol] | several | - | k141_896_61 | -
Ethanesulfonate transport via ABC system | ATP [cytosol] + Ethanesulfonate [extracellular space] + H2O [cytosol] → ADP [cytosol] + Ethanesulfonate [cytosol] + H+ [cytosol] + Phosphate [cytosol] | several | - | k141_1850_64 and k141_68_4 | -
Iron (II) transport via ABC system | ATP [cytosol] + Fe2+ [extracellular space] + H2O [cytosol] → ADP [cytosol] + Fe2+ [cytosol] + H+ [cytosol] + Phosphate [cytosol] | several | - | k141_1315_31 or k141_1835_69 or (k141_1315_33 and k141_3193_11) or (k141_1315_31 and k141_1315_32 and k141_1315_33) or (k141_1315_31 and k141_3193_11 and k141_3193_12 and k141_3193_13) | -
Iron transport from ferric-dicitrate via ABC system | ATP [cytosol] + Fe(III)dicitrate [extracellular space] + H2O [cytosol] → ADP [cytosol] + 2 Citrate [cytosol] + Iron (Fe3+) [cytosol] + H+ [cytosol] + Phosphate [cytosol] | several | - | k141_1315_32 and k141_1315_33 | -
Citrate transport via acetate antiport | Acetate [extracellular space] + Citrate [cytosol] → Acetate [cytosol] + Citrate [extracellular space] | several | - | k141_3166_2 | -
Iron  III  dicitrate transport via ABC system | ATP [cytosol] + 2 Citrate [extracellular space] + Iron (Fe3+) [extracellular space] + H2O [cytosol] → ADP [cytosol] + 2 Citrate [cytosol] + Iron (Fe3+) [cytosol] + H+ [cytosol] + Phosphate [cytosol] | several | - | k141_3193_14 or k141_432_27 or (k141_2082_12 and k141_2082_13) or (k141_432_27 and k141_432_28) or (k141_1315_33 and k141_3193_11 and k141_3193_13) | -
Ferric iron uptake, plasma membrane | Iron (Fe3+) [extracellular space] ⇌ Iron (Fe3+) [cytosol] | several | - | (k141_3169_135 and k141_3169_136) or (k141_3169_136 and k141_417_18) | -
Iron (III) transport via ABC system | ATP [cytosol] + Iron (Fe3+) [extracellular space] + H2O [cytosol] → ADP [cytosol] + Iron (Fe3+) [cytosol] + H+ [cytosol] + Phosphate [cytosol] | several | 3.6.3.30 | k141_1315_31 or k141_2082_13 or k141_432_27 or k141_432_28 or (k141_1091_12 and k141_3163_1) or (k141_2082_12 and k141_2082_13) or (k141_2082_12 and k141_432_27) or (k141_2082_13 and k141_432_28) or (k141_432_27 and k141_432_28) | -
Formate transport in via proton symport | Formate [extracellular space] + H+ [extracellular space] → Formate [cytosol] + H+ [cytosol] | several | - | k141_1304_5 or k141_896_18 | -
D-fructose transport via PEP:Pyr PTS | D-Fructose [extracellular space] + Phosphoenolpyruvate [cytosol] → D-Fructose 1-phosphate [cytosol] + Pyruvate [cytosol] | several | - | k141_2143_66 or k141_3438_2 or k141_3640_87 or (k141_1997_87 and k141_1997_88) or (k141_2916_201 and k141_896_88) or (k141_2916_202 and k141_896_88) or (k141_2916_203 and k141_896_88) or (k141_3640_87 and k141_896_88) or (k141_2352_27 and k141_2916_203 and k141_339_2) or (k141_2916_203 and k141_339_1 and k141_339_2) or (k141_2143_63 and k141_2352_26 and k141_2916_203 and k141_339_2) or (k141_2352_27 and k141_2916_201 and k141_2916_203 and k141_339_2) or (k141_2916_201 and k141_2916_202 and k141_2916_203 and k141_896_88) | -
D-fructose transport in via proton symport (periplasm) | D-Fructose [periplasm] + H+ [periplasm] → D-Fructose [cytosol] + H+ [cytosol] | several | - | k141_271_45 | -
Fumarate reversible transport via symport | Fumarate [extracellular space] + H+ [extracellular space] → Fumarate [cytosol] + H+ [cytosol] | several | - | k141_2916_88 or k141_2963_12 | -
D-galactonate transport via proton symport, reversible | D-Galactonate [extracellular space] + H+ [extracellular space] → D-Galactonate [cytosol] + H+ [cytosol] | several | - | k141_2143_57 | -
Galactarate transport in via proton symport | D Galactarate [extracellular space] + H+ [extracellular space] → D Galactarate [cytosol] + H+ [cytosol] | several | - | k141_3145_76 | -
Galactitol transport via PEP:Pyr PTS | Galactitol [extracellular space] + Phosphoenolpyruvate [cytosol] → Galactitol 1-phosphate [cytosol] + Pyruvate [cytosol] | several | - | k141_896_88 or (k141_1835_148 and k141_424_62) or (k141_1835_148 and k141_896_88) or (k141_1835_146 and k141_1835_148 and k141_424_62) | -
D-galacturonate transport via proton symport, reversible | D-Galacturonate [extracellular space] + H+ [extracellular space] → D-Galacturonate [cytosol] + H+ [cytosol] | several | - | k141_502_1 | -
D-galactose transport via ABC system | ATP [cytosol] + D-Galactose [extracellular space] + H2O [cytosol] → ADP [cytosol] + D-Galactose [cytosol] + H+ [cytosol] + Phosphate [cytosol] | several | 3.6.3.17 | k141_3640_105 or (k141_1091_10 and k141_1091_11 and k141_1091_9) | -
D galactose transport in via proton symport | D-Galactose [extracellular space] + H+ [extracellular space] → D-Galactose [cytosol] + H+ [cytosol] | several | - | k141_1346_162 or k141_2198_1 or k141_2916_160 or k141_3145_26 or k141_3145_64 | -
D-glucosamine transport via PEP:Pyr PTS | D-Glucosamine [extracellular space] + Phosphoenolpyruvate [cytosol] → D-Glucosamine 6-phosphate [cytosol] + Pyruvate [cytosol] | several | - | k141_2204_2 or k141_283_26 or k141_532_110 or k141_896_88 or (k141_1315_102 and k141_896_88) | -
Gamma butyrobetaine transport in via ABC system | ATP [cytosol] + Gamma-butyrobetaine [extracellular space] + H2O [cytosol] → ADP [cytosol] + Gamma-butyrobetaine [cytosol] + H+ [cytosol] + Phosphate [cytosol] | several | - | k141_1323_10 and k141_1323_11 | -
D gluconate transport via proton symport | D Gluconate [extracellular space] + H+ [extracellular space] → D Gluconate [cytosol] + H+ [cytosol] | several | - | k141_1835_75 | -
D-gluconate transport via proton symport, reversible | D-Gluconate [extracellular space] + H+ [extracellular space] → D-Gluconate [cytosol] + H+ [cytosol] | several | - | k141_105_22 or k141_1835_75 | -
D-glucuronate transport via proton symport, reversible | D-Glucuronate [extracellular space] + H+ [extracellular space] → D-Glucuronate [cytosol] + H+ [cytosol] | several | - | k141_1262_52 or k141_502_1 | -
D-glucose transport via ABC system | ATP [cytosol] + D-Glucose [extracellular space] + H2O [cytosol] → ADP [cytosol] + D-Glucose [cytosol] + H+ [cytosol] + Phosphate [cytosol] | several | 3.6.3.17 | k141_271_68 or (k141_271_68 and k141_271_74) or (k141_1091_10 and k141_1091_11 and k141_1091_9) or (k141_1091_9 and k141_1835_111 and k141_1835_113) | -
D-glucose transport via PEP:Pyr PTS | D-Glucose [extracellular space] + Phosphoenolpyruvate [cytosol] → D-Glucose 6-phosphate [cytosol] + Pyruvate [cytosol] | several | - | k141_2204_2 or k141_283_26 or (k141_1315_102 and k141_896_88) or (k141_2916_2 and k141_896_87) or (k141_2916_201 and k141_896_88) or (k141_2916_202 and k141_896_88) or (k141_2916_203 and k141_896_88) or (k141_3169_60 and k141_896_88) or (k141_2916_2 and k141_3169_60 and k141_896_88) | -
L-glutamine transport via ABC system | ATP [cytosol] + L-Glutamine [extracellular space] + H2O [cytosol] → ADP [cytosol] + L-Glutamine [cytosol] + H+ [cytosol] + Phosphate [cytosol] | several | 3.6.3.21 | k141_1304_29 or k141_1850_49 or k141_2916_295 or k141_2916_296 or k141_3367_38 or (k141_1304_29 and k141_3367_40) or (k141_1315_86 and k141_152_63) or (k141_3367_38 and k141_3367_39) or (k141_2916_296 and k141_2916_298 and k141_3367_38) or (k141_1315_87 and k141_2783_2 and k141_2916_296 and k141_3367_40) | -
Glucan transport via ATP transporter | ATP [cytosol] + Beta-1,3/1,4-glucan (Barley, n=6, Glc beta1->3,4 Glc) [extracellular space] + H2O [cytosol] → ADP [cytosol] + Beta-1,3/1,4-glucan (Barley, n=6, Glc beta1->3,4 Glc) [cytosol] + H+ [cytosol] + Phosphate [cytosol] | several | - | k141_3640_75 | -
Glucan transport via ATP transporter | ATP [cytosol] + Beta-1,3/1,4-glucan (Barley, n=4, Glc beta1->3,4 Glc) [extracellular space] + H2O [cytosol] → ADP [cytosol] + Beta-1,3/1,4-glucan (Barley, n=4, Glc beta1->3,4 Glc) [cytosol] + H+ [cytosol] + Phosphate [cytosol] | several | - | k141_3640_75 | -
L-glutamate transport via ABC system | ATP [cytosol] + L-Glutamate [extracellular space] + H2O [cytosol] → ADP [cytosol] + L-Glutamate [cytosol] + H+ [cytosol] + Phosphate [cytosol] | several | 3.6.3.21 | k141_1850_49 or k141_2916_295 or k141_2916_296 or k141_3367_38 or (k141_2916_295 and k141_2916_296) or (k141_3367_38 and k141_3367_39) or (k141_1315_86 and k141_1315_87 and k141_1315_88 and k141_1315_89) | -
L glutamate transport via proton symport  reversible | L-Glutamate [extracellular space] + H+ [extracellular space] → L-Glutamate [cytosol] + H+ [cytosol] | several | - | k141_2198_47 or k141_2916_160 or k141_3201_120 or k141_3640_98 | -
Na+/glutamate symport | L-Glutamate [extracellular space] + Sodium [extracellular space] → L-Glutamate [cytosol] + Sodium [cytosol] | several | - | k141_1315_162 or k141_2198_47 or k141_2916_115 or k141_3201_120 | -
Glycerol 3 phosphate transport in via proton symport | Glycerol 3-phosphate [extracellular space] + H+ [extracellular space] → Glycerol 3-phosphate [cytosol] + H+ [cytosol] | several | - | k141_3640_10 | -
Glycine betaine transport via ABC system | ATP [cytosol] + Glycine betaine [extracellular space] + H2O [cytosol] → ADP [cytosol] + Glycine betaine [cytosol] + H+ [cytosol] + Phosphate [cytosol] | several | - | k141_1323_10 or (k141_1323_10 and k141_1323_11) or (k141_1323_10 and k141_1323_8) or (k141_696_6 and k141_696_7) or (k141_1323_10 and k141_1323_9 and k141_696_7) | -
Glycine betaine transport via proton symport, reversible | Glycine betaine [extracellular space] + H+ [extracellular space] → Glycine betaine [cytosol] + H+ [cytosol] | several | - | k141_3116_3 | -
Sn-Glycerol 3-phosphate transport via ABC system | ATP [cytosol] + Glycerol 3-phosphate [extracellular space] + H2O [cytosol] → ADP [cytosol] + Glycerol 3-phosphate [cytosol] + H+ [cytosol] + Phosphate [cytosol] | several | 3.6.3.20 | (k141_1835_111 and k141_1835_112) or (k141_1835_113 and k141_1835_114) | -
Glycerol-3-phosphate : phosphate antiporter | Glycerol 3-phosphate [extracellular space] + Phosphate [cytosol] → Glycerol 3-phosphate [cytosol] + Phosphate [extracellular space] | several | - | k141_1313_10 or k141_1313_36 or k141_3640_10 | -
Gly-Cys ABC transporters | ATP [cytosol] + Gly-Cys [extracellular space] + H2O [cytosol] → ADP [cytosol] + Gly-Cys [cytosol] + Phosphate [cytosol] | several | - | k141_2916_16 | -
Dipeptide transport via ABC system gly-gln | ATP [cytosol] + Gly-Gln [extracellular space] + H2O [cytosol] → ADP [cytosol] + Gly-Gln [cytosol] + H+ [cytosol] + Phosphate [cytosol] | several | - | k141_2916_16 | -
Tripeptide transport | ATP [cytosol] + Glycine-glycine-glutamine tripeptide [extracellular space] + H2O [cytosol] → ADP [cytosol] + Glycine-glycine-glutamine tripeptide [cytosol] + H+ [cytosol] + Phosphate [cytosol] | several | - | k141_2916_16 | -
Gly-Leu ABC transporters | ATP [cytosol] + Gly-Leu [extracellular space] + H2O [cytosol] → ADP [cytosol] + Gly-Leu [cytosol] + Phosphate [cytosol] | several | - | k141_2916_16 | -
Dipeptide transport via ABC system gly-met | ATP [cytosol] + Gly-Met [extracellular space] + H2O [cytosol] → ADP [cytosol] + Gly-Met [cytosol] + H+ [cytosol] + Phosphate [cytosol] | several | - | k141_2916_16 | -
Gly-Phe ABC transporters | ATP [cytosol] + Gly-Phe [extracellular space] + H2O [cytosol] → ADP [cytosol] + Gly-Phe [cytosol] + Phosphate [cytosol] | several | - | k141_2916_16 | -
Gly-Try ABC transporters | ATP [cytosol] + Gly-Tyr [extracellular space] + H2O [cytosol] → ADP [cytosol] + Gly-Tyr [cytosol] + Phosphate [cytosol] | several | - | k141_2916_16 | -
Glycine transport via ABC system | ATP [cytosol] + Glycine [periplasm] + H2O [cytosol] → ADP [cytosol] + Glycine [cytosol] + H+ [cytosol] + Phosphate [cytosol] | several | - | (k141_1001_2 and k141_1835_116 and k141_1835_117 and k141_1835_118) or (k141_2783_2 and k141_2783_3 and k141_2783_5 and k141_2783_6) | -
Glutathione transport | ATP [cytosol] + Reduced glutathione [extracellular space] + H2O [cytosol] → ADP [cytosol] + Reduced glutathione [cytosol] + H+ [cytosol] + Phosphate [cytosol] | several | - | (k141_152_61 and k141_2916_296) or (k141_2030_7 and k141_3367_58) or (k141_2916_295 and k141_2916_296) or (k141_1835_141 and k141_271_49 and k141_271_50 and k141_3367_58) or (k141_1835_141 and k141_271_50 and k141_3367_58 and k141_3640_75) or (k141_271_48 and k141_271_49 and k141_271_50 and k141_3367_58) or (k141_271_48 and k141_271_50 and k141_3367_58 and k141_3640_75) or (k141_271_49 and k141_271_50 and k141_3367_58 and k141_3367_61) or (k141_271_50 and k141_3367_58 and k141_3367_61 and k141_3640_75) | -
H2s transport (diffusion) | Hydrogen sulfide [cytosol] ⇌ Hydrogen sulfide [extracellular space] | several | - | none (spontaneous) | -
Bicarbonate transport via ABC | ATP [cytosol] + H2O [cytosol] + Bicarbonate [extracellular space] → ADP [cytosol] + H+ [cytosol] + Bicarbonate [cytosol] + Phosphate [cytosol] | several | - | k141_1396_1 | -
Hexadecanoate transport via proton symport | H+ [periplasm] + Hexadecanoate (n-C16:0) [periplasm] → H+ [cytosol] + Hexadecanoate (n-C16:0) [cytosol] | several | - | k141_152_100 | -
Heme transport via ABC system | ATP [cytosol] + H2O [cytosol] + Protoheme [extracellular space] → ADP [cytosol] + H+ [cytosol] + Protoheme [cytosol] + Phosphate [cytosol] | several | 3.6.3.41 | k141_3193_11 or k141_3640_55 or (k141_3193_11 and k141_3193_12) | -
Hexanesulfonate transport via ABC system | ATP [cytosol] + H2O [cytosol] + Hexanesulfonate [extracellular space] → ADP [cytosol] + H+ [cytosol] + Hexanesulfonate [cytosol] + Phosphate [cytosol] | several | - | k141_1850_64 and k141_68_4 | -
Mercury transport | Mercury charged 2 [extracellular space] ⇌ Mercury charged 2 [cytosol] | several | - | - | -
L-histidine transport via ABC system | ATP [cytosol] + H2O [cytosol] + L-Histidine [extracellular space] → ADP [cytosol] + H+ [cytosol] + L-Histidine [cytosol] + Phosphate [cytosol] | several | 3.6.3.21 | k141_152_61 or k141_152_62 or k141_152_63 or k141_152_65 or k141_1850_49 or k141_2916_295 or k141_2916_296 or k141_3367_38 | -
L histidine reversible transport via proton symport | H+ [extracellular space] + L-Histidine [extracellular space] → H+ [cytosol] + L-Histidine [cytosol] | several | - | k141_2112_1 | -
Hydroxymethl pyrimidine phosphate ABC transport | 4-Amino-5-hydroxymethyl-2-methylpyrimidine [extracellular space] + ATP [cytosol] + H2O [cytosol] → 4-Amino-5-hydroxymethyl-2-methylpyrimidine [cytosol] + ADP [cytosol] + H+ [cytosol] + Phosphate [cytosol] | several | - | k141_3367_49 | -
Ydroxyphenylacetate transport in via proton symporter | 4-Hydroxyphenylacetate [extracellular space] + H+ [extracellular space] → 4-Hydroxyphenylacetate [cytosol] + H+ [cytosol] | several | - | k141_3640_22 | -
Hydroquinone transport inout via proton symport | H+ [extracellular space] + Hydroquinone [extracellular space] ⇌ H+ [cytosol] + Hydroquinone [cytosol] | several | - | - | -
L-isoleucine transport via ABC system | ATP [cytosol] + H2O [cytosol] + L-Isoleucine [extracellular space] → ADP [cytosol] + H+ [cytosol] + L-Isoleucine [cytosol] + Phosphate [cytosol] | several | - | k141_1850_49 or k141_2916_295 or k141_2916_296 or k141_3367_38 or (k141_1835_116 and k141_1835_117 and k141_1835_118 and k141_1835_119) | -
L isoleucine reversible transport via proton symport | H+ [extracellular space] + L-Isoleucine [extracellular space] → H+ [cytosol] + L-Isoleucine [cytosol] | several | - | k141_68_35 | -
Inositol transport in via ABC transport | ATP [cytosol] + H2O [cytosol] + Myo-Inositol [extracellular space] → ADP [cytosol] + H+ [cytosol] + Myo-Inositol [cytosol] + Phosphate [cytosol] | several | - | k141_271_74 | -
Inositol transport in via proton symport | H+ [extracellular space] + Myo-Inositol [extracellular space] → H+ [cytosol] + Myo-Inositol [cytosol] | several | - | k141_1346_162 or k141_3145_26 or k141_621_17 | -
Inosine transport in via proton symport | H+ [extracellular space] + Inosine [extracellular space] → H+ [cytosol] + Inosine [cytosol] | several | - | k141_1315_154 or k141_487_29 | -
Isethionate transport via ABC system | ATP [cytosol] + H2O [cytosol] + Isethionate [extracellular space] → ADP [cytosol] + H+ [cytosol] + Isethionate [cytosol] + Phosphate [cytosol] | several | - | k141_1850_64 and k141_68_4 | -
Lactose transport via ABC system (import) | ATP [cytosol] + H2O [cytosol] + Lactose [extracellular space] → ADP [cytosol] + H+ [cytosol] + Lactose [cytosol] + Phosphate [cytosol] | several | - | k141_271_49 or k141_271_68 or (k141_1835_112 and k141_1835_113) | -
Cysteate transport via ABC system | L-Cysteate [extracellular space] + ATP [cytosol] + H2O [cytosol] → L-Cysteate [cytosol] + ADP [cytosol] + H+ [cytosol] + Phosphate [cytosol] | several | - | k141_1850_64 and k141_68_4 | -
L-leucine transport via ABC system | ATP [cytosol] + H2O [cytosol] + L-Leucine [extracellular space] → ADP [cytosol] + H+ [cytosol] + L-Leucine [cytosol] + Phosphate [cytosol] | several | - | k141_1850_49 or k141_2916_295 or k141_2916_296 or k141_3367_38 or (k141_1835_116 and k141_1835_117 and k141_1835_118 and k141_1835_119) | -
L-leucine transport in via sodium symport | L-Leucine [periplasm] + Sodium [periplasm] ⇌ L-Leucine [cytosol] + Sodium [cytosol] | several | - | k141_68_35 | -
L leucine reversible transport via proton symport | H+ [extracellular space] + L-Leucine [extracellular space] → H+ [cytosol] + L-Leucine [cytosol] | several | - | k141_68_35 | -
Lipoate transport via proton symport | H+ [extracellular space] + Lipoate [extracellular space] → H+ [cytosol] + Lipoate [cytosol] | several | - | k141_1346_99 | -

Subsystem: Transport